One subsystem of EMBL GEMs Clostridium formicaceticum ATCC 27076, a genome-scale metabolic model of Clostridium formicaceticum ATCC 27076: 4 reactions and 12 genes.
The model file names no subsystems; reactions are grouped by the subsystem or pathway that their identifiers have in BiGG, VMH, KEGG or MetaCyc, so a group may be only a fragment of its pathway.

- CO2 + CoA + H+ + Ferredoxin (reduced form 4:2) + Methylcorrinoid iron sulfur protein => Acetyl-CoA + H2O + Ferredoxin (oxidized form 4:2) + Corrinoid Iron sulfur protein in the cytosol. CODH/Acetyl-CoA synthase (Wood-Ljundahl), encoded by WP_070967604.1 and WP_070967880.1 and WP_070967901.1 and WP_070967904.1 and WP_070967910.1 and WP_070967916.1 and WP_070967925.1 and WP_070973168.1.
- 5-Methyltetrahydrofolate + Corrinoid Iron sulfur protein <=> 5,6,7,8-Tetrahydrofolate + Methylcorrinoid iron sulfur protein in the cytosol. Methyltetrahydrofolate:corrinoid/iron-sulfur protein methyltransferase (MeTr), encoded by WP_070967907.1.
- H+ + 5,10-Methylenetetrahydrofolate + 2 NADH + Ferredoxin (oxidized form 4:2) <=> 5-Methyltetrahydrofolate + 2 NAD+ + Ferredoxin (reduced form 4:2) in the cytosol. 5,10-methylenetetrahydrofolate reductase (Ferredoxin) Electron bifurcating, encoded by WP_070967893.1 and WP_070967896.1.
- CO2 + H+ + Ferredoxin (reduced form 4:2) => Formate + Ferredoxin (oxidized form 4:2) in the cytosol. Formate Dehydrogenase(Ferredoxin dependent), encoded by WP_081562178.1.

Genes: WP_070967604.1, WP_070967880.1, WP_070967901.1, WP_070967904.1, WP_070967910.1, WP_070967916.1, WP_070967925.1, WP_070973168.1, WP_081562178.1, WP_070967907.1, WP_070967893.1, WP_070967896.1

Subsystem: Wood Ljungadhl Pathway